Benzoxazinoid biosynthesis in Listeria monocytogenes serotype 4b str. LL195
Subsystem of Path2Models BMID000000142225, a genome-scale metabolic model of Listeria monocytogenes serotype 4b str. LL195. It holds 1 reaction and 1 gene.
The model assigns no subsystems; reactions are grouped by the KEGG pathway of their KEGG reaction, so a group may be only a fragment of its pathway. Arrows are two-way because the pipeline did not curate directions.

reaction | equation | compartment | EC | gene rule | PMID
MNXR5141_i: (1S,2R)-1-C-(indol-3-yl)glycerol 3-phosphate D-glyceraldehyde-3-phosphate-lyase | indole + D-glyceraldehyde 3-phosphate <-> (1S,2R)-1-C-(indol-3-yl)glycerol 3-phosphate(2-) | intracellular | 4.1.2.8, 4.2.1.20 | BN389_16500 | -